Generic genome-scale metabolic model of Homo sapiens (QuantitativeBiology/ai-hackathon-humangem): Transport reactions (part 19 of 21)
Organism: Homo sapiens
4018 reactions and 538 genes.

reaction | equation | compartment | EC | gene rule | PMID
Transport of Sphingomyelin (D18:1/22:1), Active | ATP [cytosol] + H2O [cytosol] + Sm (D18:1/22:1), Sphingomyelin [cytosol] -> ADP [cytosol] + H+ [cytosol] + Pi [cytosol] + Sm (D18:1/22:1), Sphingomyelin [extracellular] | several | 7.6.2.2 | ABCB1 or ABCC1 | -
Transport of Sphingomyelin (D18:1/23:0), Active | ATP [cytosol] + H2O [cytosol] + Sm (D18:1/23:0), Sphingomyelin [cytosol] -> ADP [cytosol] + H+ [cytosol] + Pi [cytosol] + Sm (D18:1/23:0), Sphingomyelin [extracellular] | several | 7.6.2.2 | ABCB1 or ABCC1 | -
Transport of Sphingomyelin (D18:0/24:0), Active Transport | ATP [cytosol] + H2O [cytosol] + Sm (D18:0/24:0), Sphingomyelin [cytosol] -> ADP [cytosol] + H+ [cytosol] + Pi [cytosol] + Sm (D18:0/24:0), Sphingomyelin [extracellular] | several | 7.6.2.2 | ABCB1 or ABCC1 | -
Transport of Sphingomyelin (D18:0/25:0), Active Transport | ATP [cytosol] + H2O [cytosol] + Sm (D18:0/25:0), Sphingomyelin [cytosol] -> ADP [cytosol] + H+ [cytosol] + Pi [cytosol] + Sm (D18:0/25:0), Sphingomyelin [extracellular] | several | 7.6.2.2 | ABCB1 or ABCC1 | -
Transport of 2-Hydroxy-Isocaproate, Extracellular, Uptake | 2-Hydroxy-Isocaproate [extracellular] <-> 2-Hydroxy-Isocaproate [cytosol] | several | 7.6.2.2 | - | -
Transport of Glutarate, Extracellular | Glutarate [cytosol] -> Glutarate [extracellular] | several | - | - | -
Transport of 7Z, 10Z-Hexadecadienoic Acid into Cytosol | H+ [inner mitochondria] + 7Z,10Z-hexadecadienoic acid [mitochondria] -> H+ [mitochondria] + 7Z,10Z-hexadecadienoic acid [cytosol] | several | - | UCP1 | 20388489, 18628202, 11446442, 10428973
Transport of 7Z, 10Z-Hexadecadienoic Acid into Extracellular Space | ATP [cytosol] + H2O [cytosol] + 7Z,10Z-hexadecadienoic acid [cytosol] -> ADP [cytosol] + H+ [cytosol] + Pi [cytosol] + 7Z,10Z-hexadecadienoic acid [extracellular] | several | - | - | 24653705, 9831619, 5555776, 23104810
Transport of 7, 10, 13-Hexadecatrienoic Acid into Cytosol | H+ [inner mitochondria] + (Z,Z,Z)-7,10,13-hexadecatrienoic acid [mitochondria] -> H+ [mitochondria] + (Z,Z,Z)-7,10,13-hexadecatrienoic acid [cytosol] | several | - | UCP1 | 20388489, 18628202, 11446442, 10428973
Transport of 7, 10, 13-Hexadecatrienoic Acid into Extracellular Space | ATP [cytosol] + H2O [cytosol] + (Z,Z,Z)-7,10,13-hexadecatrienoic acid [cytosol] -> ADP [cytosol] + H+ [cytosol] + Pi [cytosol] + (Z,Z,Z)-7,10,13-hexadecatrienoic acid [extracellular] | several | - | - | 24653705, 9831619, 5555776, 23104810
Transport of trans-delta-2-heptadecanoic acid, Mitochondrial | H+ [inner mitochondria] + trans-delta-2-heptadecanoic acid [mitochondria] -> H+ [mitochondria] + trans-delta-2-heptadecanoic acid [cytosol] | several | - | UCP1 | 20388489, 18628202, 11446442, 10428973
Transport of trans-delta-2-heptadecanoic acid, Extracellular | ATP [cytosol] + H2O [cytosol] + trans-delta-2-heptadecanoic acid [cytosol] -> ADP [cytosol] + H+ [cytosol] + Pi [cytosol] + trans-delta-2-heptadecanoic acid [extracellular] | several | - | - | 24653705, 9831619, 5555776, 23104810
Transport of Trans, Cis, Cis-2, 11, 14-Eicosatrienoic Acid | ATP [cytosol] + H2O [cytosol] + trans,cis,cis-2,11,14-eicosatrienoic acid [cytosol] -> ADP [cytosol] + H+ [cytosol] + Pi [cytosol] + trans,cis,cis-2,11,14-eicosatrienoic acid [extracellular] | several | - | - | -
Transport of 5, 8, 11, 14, 17-Eicosapentenoic Acid, Mitochondrial | H+ [inner mitochondria] + 5,8,11,14,17-eicosapentenoic acid [mitochondria] -> H+ [mitochondria] + 5,8,11,14,17-eicosapentenoic acid [cytosol] | several | - | UCP1 | 20388489, 18628202, 11446442, 10428973
Transport of 5, 8, 11, 14, 17-Eicosapentenoic Acid, Extracellular Space | ATP [cytosol] + H2O [cytosol] + 5,8,11,14,17-eicosapentenoic acid [cytosol] -> ADP [cytosol] + H+ [cytosol] + Pi [cytosol] + 5,8,11,14,17-eicosapentenoic acid [extracellular] | several | - | - | 24653705, 9831619, 5555776, 23104810
Transport of Androst-4-Ene-3, 17-Dione, Extracellular | 4-androstene-3,17-dione [cytosol] + ATP [cytosol] + H2O [cytosol] -> 4-androstene-3,17-dione [extracellular] + ADP [cytosol] + H+ [cytosol] + Pi [cytosol] | several | - | ABCB1 | 15290871
Transport of 5Alpha-Androstane-3Alpha, 17Beta-Diol, Extracellular | 5alpha-androstane-3alpha,17beta-diol [cytosol] + ATP [cytosol] + H2O [cytosol] -> 5alpha-androstane-3alpha,17beta-diol [extracellular] + ADP [cytosol] + H+ [cytosol] + Pi [cytosol] | several | - | ABCB1 | 15290871
Transport of 2-Hydroxyestradiol-17Beta, Extracellular | 2-hydroxyestradiol-17beta [cytosol] + ATP [cytosol] + H2O [cytosol] -> 2-hydroxyestradiol-17beta [extracellular] + ADP [cytosol] + H+ [cytosol] + Pi [cytosol] | several | - | ABCB1 | 15290871
Transport of 2-Methoxyestrone, Extracellular | 2-methoxyestrone [cytosol] + ATP [cytosol] + H2O [cytosol] -> 2-methoxyestrone [extracellular] + ADP [cytosol] + H+ [cytosol] + Pi [cytosol] | several | - | ABCB1 | 15290871
Transport of 2-Methoxyestradiol-17Beta, Extracellular | 2-methoxyestradiol-17beta [cytosol] + ATP [cytosol] + H2O [cytosol] -> 2-methoxyestradiol-17beta [extracellular] + ADP [cytosol] + H+ [cytosol] + Pi [cytosol] | several | - | ABCB1 | 15290871
Transport of 21-Hydroxyallopregnanolone, Extracellular | 21-hydroxyallopregnanolone [cytosol] + ATP [cytosol] + H2O [cytosol] -> 21-hydroxyallopregnanolone [extracellular] + ADP [cytosol] + H+ [cytosol] + Pi [cytosol] | several | - | ABCB1 | 15290871
Transport of 11-Deoxycortisol, Extracellular | 11-deoxycortisol [cytosol] + ATP [cytosol] + H2O [cytosol] -> 11-deoxycortisol [extracellular] + ADP [cytosol] + H+ [cytosol] + Pi [cytosol] | several | - | ABCB1 | 15290871
Transport of 11-Deoxycorticosterone, Extracellular | 11-deoxycorticosterone [cytosol] + ATP [cytosol] + H2O [cytosol] -> 11-deoxycorticosterone [extracellular] + ADP [cytosol] + H+ [cytosol] + Pi [cytosol] | several | - | ABCB1 | 15290871
Transport of Pregnenolone, Extracellular | ATP [cytosol] + H2O [cytosol] + pregnenolone [cytosol] -> ADP [cytosol] + H+ [cytosol] + Pi [cytosol] + pregnenolone [extracellular] | several | - | - | 15290871
Transport of Allopregnanolone, Extracellular | allopregnanolone [cytosol] + ATP [cytosol] + H2O [cytosol] -> ADP [cytosol] + allopregnanolone [extracellular] + H+ [cytosol] + Pi [cytosol] | several | - | ABCB1 | 15290871
Transport of 17Alpha-Hydroxyprogesterone, Extracellular | 17alpha-hydroxyprogesterone [cytosol] + ATP [cytosol] + H2O [cytosol] -> 17alpha-hydroxyprogesterone [extracellular] + ADP [cytosol] + H+ [cytosol] + Pi [cytosol] | several | - | ABCB1 | 15290871
Transport of 17Alpha-Hydroxypregnenolone, Extracellular | 17alpha-hydroxypregnenolone [cytosol] + ATP [cytosol] + H2O [cytosol] -> 17alpha-hydroxypregnenolone [extracellular] + ADP [cytosol] + H+ [cytosol] + Pi [cytosol] | several | - | ABCB1 | 15290871
Transport of 5Alpha-Pregnane-3, 20-Dione, Extracellular | 5alpha-pregnane-3,20-dione [cytosol] + ATP [cytosol] + H2O [cytosol] -> 5alpha-pregnane-3,20-dione [extracellular] + ADP [cytosol] + H+ [cytosol] + Pi [cytosol] | several | - | ABCB1 | 15290871
Transport of Pregnenolone Sulfate, Extracellular | ATP [cytosol] + H2O [cytosol] + pregnenolone sulfate [cytosol] -> ADP [cytosol] + H+ [cytosol] + Pi [cytosol] + pregnenolone sulfate [extracellular] | several | - | ABCB1 | 15290871
Transport of 17Alpha-Hydroxypregnenolone Sulfate, Extracellular | 17alpha-hydroxypregnenolone sulfate [cytosol] + ATP [cytosol] + H2O [cytosol] -> 17alpha-hydroxypregnenolone sulfate [extracellular] + ADP [cytosol] + H+ [cytosol] + Pi [cytosol] | several | - | ABCB1 | 15290871
Transport (ATP-Dependent) into Extracellular Space | 4-hydroxy-2-nonenal [cytosol] + ATP [cytosol] + H2O [cytosol] -> 4-hydroxy-2-nonenal [extracellular] + ADP [cytosol] + H+ [cytosol] + Pi [cytosol] | several | 7.6.2.2 | ABCC1 | 17121932
Transport by Glut-5 Transporter into Extracellular Space | D-glucarate [extracellular] <-> D-glucarate [cytosol] | several | - | - | 23084044
2-Hydroxyphenylacetate Proton Symport, Cytosol | 2-hydroxyphenylacetate [cytosol] + H+ [cytosol] <-> 2-hydroxyphenylacetate [extracellular] + H+ [extracellular] | several | 7.6.2.2 | SLC16A1 | 15686408
N (8)-Acetylspermidinium Transport, Cytosol | N8-acetylspermidine [cytosol] <-> N8-acetylspermidine [extracellular] | several | - | SLC22A1 | 23851697
Facilitated Diffusion Through Uniport Oct1 into Extracellular Space | N-methylhistamine [cytosol] <-> N-methylhistamine [extracellular] | several | 7.6.2.2 | SLC22A3 | 12883891, 16648665
Facilitated Diffusion Through Uniport Oct2 into Extracellular Space | N-methylsalsolinol [cytosol] <-> N-methylsalsolinol [extracellular] | several | - | SLC22A2 | 17460754
Transport by Pmat Transporter into Extracellular Space | H+ [cytosol] + N-methylsalsolinol [cytosol] <-> H+ [extracellular] + N-methylsalsolinol [extracellular] | several | 7.6.2.2 | SLC29A4 | 26376205
Facilitated Diffusion Through Uniport Oct2 into Extracellular Space | salsolinol [cytosol] <-> salsolinol [extracellular] | several | 7.6.2.2 | SLC22A2 | 17460754
Transport by Monocarboxylate Transporter-2 into Extracellular Space | 2-oxobutyrate [extracellular] + H+ [extracellular] <-> 2-oxobutyrate [cytosol] + H+ [cytosol] | several | - | SLC16A7 | 9786900, 17502341
transport of 2-oxobutyrate (cytosol to mitochondria) | 2-oxobutyrate [cytosol] + H+ [cytosol] -> 2-oxobutyrate [mitochondria] + H+ [mitochondria] | several | - | SLC16A8 or SLC16A6 or SLC16A7 or SLC16A3 or SLC16A1 or SLC16A4 or SLC16A5 | 12107270, 12739169, 12829793, 17245649, 18375207, 8476015, 8557697, 9786900
transport of 2-oxobutyrate (cytosol to mitochondria) | 2-oxobutyrate [mitochondria] + H+ [inner mitochondria] -> 2-oxobutyrate [cytosol] + H+ [mitochondria] | several | - | SLC16A8 or SLC16A6 or SLC16A7 or SLC16A3 or SLC16A1 or SLC16A4 or SLC16A5 | 17603022, 6240978, 7876265
Transport by ABCg2 into Extracellular Space | ATP [cytosol] + H2O [cytosol] + protoporphyrin [cytosol] -> ADP [cytosol] + H+ [cytosol] + Pi [cytosol] + protoporphyrin [extracellular] | several | 7.6.2.2 | ABCG2 | 20705604
Tyraminium Proton Symport, Cytosol | H+ [cytosol] + tyramine [cytosol] <-> H+ [extracellular] + tyramine [extracellular] | several | 7.6.2.2 | SLC29A4 | 16099839
Tyraminium Transport, Cytosol | tyramine [cytosol] <-> tyramine [extracellular] | several | 7.6.2.2 | SLC22A2 or SLC22A3 or SLC22A1 | 16722235
Tryptaminium Transport, Cytosol | H+ [cytosol] + tryptamine [cytosol] <-> H+ [extracellular] + tryptamine [extracellular] | several | - | SLC29A4 | 16099839, 22396231
Transport in via Sodium Symport into Extracellular Space | Na+ [extracellular] + selenomethionine [extracellular] -> Na+ [cytosol] + selenomethionine [cytosol] | several | - | (CLTRN and SLC6A19) or (ACE2 and SLC6A19) or SLC38A1 or SLC38A2 or SLC22A5 | 2723818
Assumed Passive Diffusion into Extracellular Space | selenomethionine [extracellular] <-> selenomethionine [cytosol] | several | - | - | -
Transport (ATP-Dependent) into Extracellular Space | 5(S)-HEPE [cytosol] + ATP [cytosol] + H2O [cytosol] -> 5(S)-HEPE [extracellular] + ADP [cytosol] + H+ [cytosol] + Pi [cytosol] | several | - | ABCC1 or ABCC4 | 18353444, 23945567
Transport (ATP-Dependent) into Extracellular Space | 5,15-DiHETE [cytosol] + ATP [cytosol] + H2O [cytosol] -> 5,15-DiHETE [extracellular] + ADP [cytosol] + H+ [cytosol] + Pi [cytosol] | several | 7.6.2.2 | ABCC1 or ABCC4 | 18353444, 23945567
Transport (ATP-Dependent) into Extracellular Space | 15-deoxy-prostaglandin J2 [cytosol] + ATP [cytosol] + H2O [cytosol] -> 15-deoxy-prostaglandin J2 [extracellular] + ADP [cytosol] + H+ [cytosol] + Pi [cytosol] | several | - | ABCC1 or ABCC4 | 12835412, 18353444
Transport (ATP-Dependent) into Extracellular Space | 11-dehydro-thromboxane B2 [cytosol] + ATP [cytosol] + H2O [cytosol] -> 11-dehydro-thromboxane B2 [extracellular] + ADP [cytosol] + H+ [cytosol] + Pi [cytosol] | several | 7.6.2.2 | ABCC1 or ABCC4 | 12835412, 18353444
Transport by Ent1/Ent2 into Extracellular Space | quinonoid dihydrobiopterin [extracellular] <-> quinonoid dihydrobiopterin [cytosol] | several | - | - | 20956085
Export Mediated by ATP Binding Cassette (ABC) Transporters | ATP [cytosol] + H2O [cytosol] + sphingosine-1-phosphate [cytosol] -> ADP [cytosol] + H+ [cytosol] + Pi [cytosol] + sphingosine-1-phosphate [extracellular] | several | 7.6.2.2 | ABCC1 or ABCA1 | -
Facilitated Diffusion Through Uniport Octs Transporters into Extracellular Space | 1,3-diaminopropane [cytosol] <-> 1,3-diaminopropane [extracellular] | several | - | SLC22A2 or SLC22A3 or SLC22A1 | 23458604, 21128598
(3, 4-Dihydroxyphenyl)Acetate (Dopac) Transport, Cytosol | 3,4-dihydroxyphenylacetate [cytosol] <-> 3,4-dihydroxyphenylacetate [extracellular] | several | - | SLC22A8 or SLC22A6 | 14737013
3, 4-Dihydroxymandelate Transport, Cytosol | 3,4-dihydroxymandelate [cytosol] <-> 3,4-dihydroxymandelate [extracellular] | several | - | SLC22A8 or SLC22A6 | 14737013
5-Methoxytryptophol Transport, Cytosol | 5-methoxytryptophol [cytosol] <-> 5-methoxytryptophol [extracellular] | several | - | SLC22A8 or SLC22A6 | 14737013
Transport of Isobutyrylglycine into Cytosol | isobutyrylglycine [mitochondria] -> isobutyrylglycine [cytosol] | several | - | - | 20836999
Transport of Isobutyrylglycine into Extracellular Space | isobutyrylglycine [cytosol] -> isobutyrylglycine [extracellular] | several | 3.1.2.2 | - | 20836999
Transport of N-Acetyl-L-Cysteine into Cytosol | N-acetyl-L-cysteine [mitochondria] <-> N-acetyl-L-cysteine [cytosol] | several | - | - | -
Transport of N-Acetyl-L-Cysteine into Extracellular Space | N-acetyl-L-cysteine [cytosol] <-> N-acetyl-L-cysteine [extracellular] | several | - | - | -
Transport of Trans-4-Coumarate, Mitochondrial | 4-coumarate [mitochondria] <-> 4-coumarate [cytosol] | several | - | - | -
Transport of 4-Hydroxybenzoate, Extracellular Space | 4-hydroxybenzoate [cytosol] -> 4-hydroxybenzoate [extracellular] | several | - | - | -
Transport of Succinic Semialdehyde, Mitochondrial | succinate semialdehyde [mitochondria] <-> succinate semialdehyde [cytosol] | several | - | - | -
Transport of Succinic Semialdehyde, Extracellular Space | succinate semialdehyde [cytosol] <-> succinate semialdehyde [extracellular] | several | 3.1.2.2 | - | -
Transport of 15(R)-HEPE, Endoplasmatic Reticulum, Active Transport | 15(R)-HEPE [endoplasmic reticulum] + ATP [endoplasmic reticulum] + H2O [endoplasmic reticulum] -> 15(R)-HEPE [cytosol] + ADP [endoplasmic reticulum] + H+ [endoplasmic reticulum] + Pi [endoplasmic reticulum] | several | - | - | 24653705, 9831619, 5555776, 23104810
Transport of 15(R)-HEPE, Extracellular Space, Active Transport | 15(R)-HEPE [cytosol] + ATP [cytosol] + H2O [cytosol] -> 15(R)-HEPE [extracellular] + ADP [cytosol] + H+ [cytosol] + Pi [cytosol] | several | 3.1.2.2 | - | 24653705, 9831619, 5555776, 23104810
Transport of Succinic Semialdehyde, Mitochondrial | ecgonine-methyl ester [endoplasmic reticulum] <-> ecgonine-methyl ester [cytosol] | several | - | - | -
Transport of Succinic Semialdehyde, Extracellular Space | ecgonine-methyl ester [cytosol] <-> ecgonine-methyl ester [extracellular] | several | - | - | -
transport of 12-hydroxy-arachidonate (cytosol to endoplasmic reticulum) | 12-hydroxy-arachidonate [endoplasmic reticulum] + ATP [endoplasmic reticulum] + H2O [endoplasmic reticulum] -> 12-hydroxy-arachidonate [cytosol] + ADP [endoplasmic reticulum] + H+ [endoplasmic reticulum] + Pi [endoplasmic reticulum] | several | - | - | 9831619, 5555776, 23104810
Transport of 12 Hydroxy Arachidonic Acid, Extracellular Space, Active Transport | 12-hydroxy-arachidonate [cytosol] + ATP [cytosol] + H2O [cytosol] -> 12-hydroxy-arachidonate [extracellular] + ADP [cytosol] + H+ [cytosol] + Pi [cytosol] | several | - | - | 9831619, 5555776, 23104810
transport of 18-hydroxy-arachidonate (cytosol to endoplasmic reticulum) | 18-hydroxy-arachidonate [endoplasmic reticulum] + ATP [endoplasmic reticulum] + H2O [endoplasmic reticulum] -> 18-hydroxy-arachidonate [cytosol] + ADP [endoplasmic reticulum] + H+ [endoplasmic reticulum] + Pi [endoplasmic reticulum] | several | - | - | 9831619, 5555776, 23104810
Transport of 18 Hydroxy Arachidonic Acid, Extracellular Space, Active Transport | 18-hydroxy-arachidonate [cytosol] + ATP [cytosol] + H2O [cytosol] -> 18-hydroxy-arachidonate [extracellular] + ADP [cytosol] + H+ [cytosol] + Pi [cytosol] | several | - | - | 9831619, 5555776, 23104810
Transport of Squalene, Endoplasmatic Reticulum, within Chylomicron | squalene [endoplasmic reticulum] -> squalene [cytosol] | several | - | - | 10998465
Transport of Squalene, Extracellular Space, within Chylomicron | squalene [cytosol] -> squalene [extracellular] | several | - | - | 10998465
Transport of 5-Guanidino-2-Oxopentanoic Acid, Peroxisomal | 5-guanidino-2-oxopentanoate [peroxisome] <-> 5-guanidino-2-oxopentanoate [cytosol] | several | - | PXMP2 | 19352492
Transport of 5-Guanidino-2-Oxopentanoic Acid, Extracellular | 5-guanidino-2-oxopentanoate [cytosol] <-> 5-guanidino-2-oxopentanoate [extracellular] | several | - | - | -
Transport of 3Beta-Hydroxyandrost-5-En-17-One | ATP [cytosol] + dehydroepiandrosterone [cytosol] + H2O [cytosol] -> ADP [cytosol] + dehydroepiandrosterone [extracellular] + H+ [cytosol] + Pi [cytosol] | several | - | - | 15448171
Transport of 16Alpha-Hydroxydehydroepiandrosterone, Endoplasmatic Reticulum | 16alpha-hydroxydehydroepiandrosterone [endoplasmic reticulum] + ATP [cytosol] + H2O [cytosol] -> 16alpha-hydroxydehydroepiandrosterone [cytosol] + ADP [cytosol] + H+ [cytosol] + Pi [cytosol] | several | - | - | 15290871
Transport of 16Alpha-Hydroxydehydroepiandrosterone, Extracellular | 16alpha-hydroxydehydroepiandrosterone [cytosol] + ATP [cytosol] + H2O [cytosol] -> 16alpha-hydroxydehydroepiandrosterone [extracellular] + ADP [cytosol] + H+ [cytosol] + Pi [cytosol] | several | - | ABCB1 | 15290871
Transport of 5Alpha-Androstane-3, 17-Dione, Endoplasmatic Reticulum | 5alpha-androstane-3,17-dione [endoplasmic reticulum] + ATP [cytosol] + H2O [cytosol] -> 5alpha-androstane-3,17-dione [cytosol] + ADP [cytosol] + H+ [cytosol] + Pi [cytosol] | several | - | - | 15290871
Transport of 5Alpha-Androstane-3, 17-Dione, Extracellular | 5alpha-androstane-3,17-dione [cytosol] + ATP [cytosol] + H2O [cytosol] -> 5alpha-androstane-3,17-dione [extracellular] + ADP [cytosol] + H+ [cytosol] + Pi [cytosol] | several | - | ABCB1 | 15290871
Transport of Estrone, Extracellular | ATP [cytosol] + estrone [cytosol] + H2O [cytosol] -> ADP [cytosol] + estrone [extracellular] + H+ [cytosol] + Pi [cytosol] | several | - | - | 15290871, 11105986
Transport of 2-Hydroxyestrone, Extracellular | 2-hydroxyestrone [cytosol] + ATP [cytosol] + H2O [cytosol] -> 2-hydroxyestrone [extracellular] + ADP [cytosol] + H+ [cytosol] + Pi [cytosol] | several | - | - | 15290871, 11105986
transport of cholesterol-ester-palm (cytosol to endoplasmic reticulum) | cholesterol-ester-palm [endoplasmic reticulum] -> cholesterol-ester-palm [cytosol] | several | - | - | 10998465
Transport of Cholesterol-Ester-Palm, Extracellular Space, within Lipoproteins | cholesterol-ester-palm [cytosol] -> cholesterol-ester-palm [extracellular] | several | - | - | 10998465
transport of 24-hydroxycholesterol (cytosol to endoplasmic reticulum) | 24-hydroxycholesterol [endoplasmic reticulum] -> 24-hydroxycholesterol [cytosol] | several | - | - | 10998465
transport of 24-hydroxycholesterol (cytosol to extracellular) | 24-hydroxycholesterol [cytosol] -> 24-hydroxycholesterol [extracellular] | several | - | - | 10998465
Transport of 26-Hydroxycholesterol, Extracellular Space, within Lipoproteins | 26-hydroxycholesterol [cytosol] -> 26-hydroxycholesterol [extracellular] | several | - | - | 10998465
Transport of 25-Hydroxycholesterol, Endoplasmatic Reticulum, within Lipoproteins | 25-hydroxycholesterol [endoplasmic reticulum] -> 25-hydroxycholesterol [cytosol] | several | - | - | 10998465
Transport of 25-Hydroxycholesterol, Extracellular Space, within Lipoproteins | 25-hydroxycholesterol [cytosol] -> 25-hydroxycholesterol [extracellular] | several | - | - | 10998465
Transport of Desmosterol, Endoplasmatic Reticulum, within Lipoproteins | desmosterol [endoplasmic reticulum] -> desmosterol [cytosol] | several | - | - | 10998465
Transport of Desmosterol, Extracellular Space, within Lipoproteins | desmosterol [cytosol] -> desmosterol [extracellular] | several | - | - | 10998465
Transport of 3-Iodo-L-Tyrosine | 3-iodo-L-tyrosine [cytosol] + Na+ [extracellular] <-> 3-iodo-L-tyrosine [extracellular] + Na+ [cytosol] | several | - | - | -
Transport of 3, 5-Diiodo-L-Tyrosine | 3,5-diiodo-L-tyrosine [cytosol] + Na+ [extracellular] <-> 3,5-diiodo-L-tyrosine [extracellular] + Na+ [cytosol] | several | - | - | -
Transport of 13-Cis-Retinoate | 13-cis-retinoate [cytosol] <-> 13-cis-retinoate [extracellular] | several | - | - | -
Transport of 9-Cis-Retinoate | 9-cis-retinoate [cytosol] <-> 9-cis-retinoate [extracellular] | several | - | - | -
2, 5-Dihydroxybenzoate Diffusion, Cytosol | 2,5-dihydroxybenzoate [cytosol] <-> 2,5-dihydroxybenzoate [extracellular] | several | - | - | -
Formyl-N-Acetyl-5-Methoxykynurenamine Diffusion, Cytosol | formyl-N-acetyl-5-methoxykynurenamine [cytosol] <-> formyl-N-acetyl-5-methoxykynurenamine [extracellular] | several | - | - | -
Peroxynitrite Diffusion, Cytosol | peroxynitrite [cytosol] <-> peroxynitrite [extracellular] | several | - | - | 19267456
Transport of HomocysteineThiolactone | homocysteine-thiolactone [cytosol] <-> homocysteine-thiolactone [extracellular] | several | - | - | 22406444
Transport (ATP-Dependent) into Extracellular Space | ATP [cytosol] + gamma-glutamyl-cysteine [cytosol] + H2O [cytosol] -> ADP [cytosol] + gamma-glutamyl-cysteine [extracellular] + H+ [cytosol] + Pi [cytosol] | several | - | - | 12897433
Melatonin Diffusion, Cytosol | melatonin [cytosol] -> melatonin [extracellular] | several | - | - | 15649735
6-Hydroxymelatonin Diffusion, Cytosol | 6-hydroxymelatonin [cytosol] -> 6-hydroxymelatonin [extracellular] | several | - | - | -
Assumed Passive Diffusion into Extracellular Space | picolinic acid [cytosol] <-> picolinic acid [extracellular] | several | - | - | -
Assumed Passive Diffusion into Extracellular Space | uroporphyrin I [cytosol] <-> uroporphyrin I [extracellular] | several | - | - | -
Assumed Passive Diffusion into Extracellular Space | porphobilinogen [cytosol] <-> porphobilinogen [extracellular] | several | - | - | -
Assumed Passive Diffusion into Extracellular Space | propane-1,2-diol [cytosol] <-> propane-1,2-diol [extracellular] | several | - | - | -
Assumed Passive Diffusion into Extracellular Space | S-adenosylmethioninamine [cytosol] <-> S-adenosylmethioninamine [extracellular] | several | - | - | 12031851
Assumed Passive Diffusion into Extracellular Space | L-xylulose [cytosol] <-> L-xylulose [extracellular] | several | - | - | -
Assumed Passive Diffusion into Extracellular Space | D-xylulose [cytosol] <-> D-xylulose [extracellular] | several | - | - | -
Assumed Passive Diffusion into Extracellular Space | D-gluconic acid [cytosol] <-> D-gluconic acid [extracellular] | several | - | - | -
Assumed Passive Diffusion into Extracellular Space | malonic-dialdehyde [cytosol] <-> malonic-dialdehyde [extracellular] | several | - | - | 7132582
Assumed Passive Diffusion into Extracellular Space | Methanethiol [cytosol] <-> Methanethiol [extracellular] | several | - | - | -
Assumed Passive Diffusion into Extracellular Space | imidazole-4-acetate [extracellular] <-> imidazole-4-acetate [cytosol] | several | - | - | -
Passive Diffusion into Extracellular Space | sphinganine [extracellular] <-> sphinganine [cytosol] | several | - | - | 16009329, 25133174
transport of sphinganine (cytosol to endoplasmic reticulum) | sphinganine [cytosol] <-> sphinganine [endoplasmic reticulum] | several | - | - | -
transport of sphinganine (cytosol to nucleus) | sphinganine [cytosol] <-> sphinganine [nucleus] | several | - | - | 29937227, 32530796
Sphinganine Intracellular Transport | sphinganine [cytosol] <-> sphinganine [Golgi apparatus] | several | - | - | -
Assumed Passive Diffusion into Extracellular Space | 2-arachidonoylglycerol [cytosol] <-> 2-arachidonoylglycerol [extracellular] | several | - | - | 16808043, 25817877
Transport (ATP-Dependent) into Extracellular Space | 12,13-hydroxyoctadec-9(z)-enoate [cytosol] + ATP [cytosol] + H2O [cytosol] -> 12,13-hydroxyoctadec-9(z)-enoate [extracellular] + ADP [cytosol] + H+ [cytosol] + Pi [cytosol] | several | - | - | 9831619, 5555776, 23104810
Transport (ATP-Dependent) into Extracellular Space | 9,10-hydroxyoctadec-12(Z)-enoate [cytosol] + ATP [cytosol] + H2O [cytosol] -> 9,10-hydroxyoctadec-12(Z)-enoate [extracellular] + ADP [cytosol] + H+ [cytosol] + Pi [cytosol] | several | - | - | 9831619, 5555776, 23104810
Transport to Extracellular Space | fructose-1,6-bisphosphate [cytosol] <-> fructose-1,6-bisphosphate [extracellular] | several | - | - | -
Transport of Cocaine | cocaine [extracellular] <-> cocaine [cytosol] | several | - | - | -
Transport of Cocaine, Endoplasmic Reticulum | cocaine [cytosol] <-> cocaine [endoplasmic reticulum] | several | - | - | -
Transport of 5-Amino-2-Oxopentanoic Acid, Peroxisome | 5-amino-2-oxopentanoic acid [peroxisome] <-> 5-amino-2-oxopentanoic acid [cytosol] | several | - | PXMP2 | 19352492
Transport of 5-Amino-2-Oxopentanoic Acid, Extracellular | 5-amino-2-oxopentanoic acid [cytosol] <-> 5-amino-2-oxopentanoic acid [extracellular] | several | - | - | -
Transport of Lanosterol, Endoplasmic Reticulum | lanosterol [endoplasmic reticulum] -> lanosterol [cytosol] | several | - | - | -
Transport of Lanosterol | lanosterol [cytosol] -> lanosterol [extracellular] | several | - | - | 10998465
Transport of Apo B, Extracellular | apoB100 [cytosol] <-> apoB100 [extracellular] | several | - | - | -
Transport of Apo C1, Extracellular | apoC1 [cytosol] <-> apoC1 [extracellular] | several | - | - | -
Transport of Apo C2, Extracellular | apoC2 [cytosol] <-> apoC2 [extracellular] | several | - | - | -
Transport of Apo C3, Extracellular | apoC3 [cytosol] <-> apoC3 [extracellular] | several | - | - | -
Transport of Apo E, Extracellular | apoE [cytosol] <-> apoE [extracellular] | several | - | - | -
Dopamine 4-0-Sulfate Transport (Diffusion) | Dopamine 4-O-Sulphate [cytosol] -> Dopamine 4-O-Sulphate [extracellular] | several | - | - | 23826355
Dopamine 4-O-Glucuronide Transport | ATP [cytosol] + H2O [cytosol] + Dopamine-4-O-Glucuronide [cytosol] -> ADP [cytosol] + H+ [cytosol] + Pi [cytosol] + Dopamine-4-O-Glucuronide [extracellular] | several | 7.6.2.2 | ABCC1 | -
Dopamine 3-O-Glucuronide Transport | ATP [cytosol] + H2O [cytosol] + Dopamine-3-O-Glucuronide [cytosol] -> ADP [cytosol] + H+ [cytosol] + Pi [cytosol] + Dopamine-3-O-Glucuronide [extracellular] | several | 7.6.2.2 | ABCC1 | 8640791
Transport of 5-S-Glutathionyl-L-Dopa | 5-S-glutathionyl-L-dopa [cytosol] + ATP [cytosol] + H2O [cytosol] -> 5-S-glutathionyl-L-dopa [extracellular] + ADP [cytosol] + H+ [cytosol] + Pi [cytosol] | several | 7.6.2.2 | RALBP1 or ABCC1 | 9164836
Transport of 5-S-Cysteinyldopa | 5-S-cysteinyldopa [cytosol] <-> 5-S-cysteinyldopa [extracellular] | several | - | - | -
Transport of 4-S-Glutathionyl-5, 6-Dihydroxyindoline | 5-S-glutathionyl-aminochrome reduced [cytosol] + ATP [cytosol] + H2O [cytosol] -> 5-S-glutathionyl-aminochrome reduced [extracellular] + ADP [cytosol] + H+ [cytosol] + Pi [cytosol] | several | - | - | -
Transport of 5-S-Cysteinyldopamine | 5-S-Cysteinyldopamine [cytosol] <-> 5-S-Cysteinyldopamine [extracellular] | several | - | - | -
Transport of 5-S-Glutathionyl-Dopamine | 5-S-glutathionyl-dopamine [cytosol] + ATP [cytosol] + H2O [cytosol] -> 5-S-glutathionyl-dopamine [extracellular] + ADP [cytosol] + H+ [cytosol] + Pi [cytosol] | several | 7.6.2.2 | RALBP1 or ABCC1 | -
Transport of 6, 7-Dihydroxy-1, 2, 3, 4-Tetrahydroisoquinoline | 6,7-dihydroxy-1,2,3,4-tetrahydroisoquinoline [cytosol] <-> 6,7-dihydroxy-1,2,3,4-tetrahydroisoquinoline [extracellular] | several | - | - | 8420138
Transport of 6, 7-Dihydroxy-1, 2, 3, 4-Tetrahydroisoquinoline | 1,2-dehydrosalsolinol [cytosol] <-> 1,2-dehydrosalsolinol [extracellular] | several | - | - | 8420138
Ganglioside Ga1 (Asialo Gm1) Endocytosis | GA1 [extracellular] -> GA1 [lysosome] | several | - | - | -
Ganglioside Gm1A Endocytosis | GM1alpha [extracellular] -> GM1alpha [lysosome] | several | - | - | -
Ganglioside Gm2A Endocytosis | GM2alpha [extracellular] -> GM2alpha [lysosome] | several | - | - | -
Ganglioside Gd3 Endocytosis | GD3 [extracellular] -> GD3 [Golgi apparatus] | several | - | - | -
Ganglioside Gd3 Endocytosis | GD3 [extracellular] -> GD3 [lysosome] | several | - | - | -
Transport of Gd3, Lysosomal | GD3 [lysosome] -> GD3 [cytosol] | several | - | - | -
Transport of Gd3, Mitochondrial | GD3 [cytosol] -> GD3 [mitochondria] | several | - | - | -
Ganglioside Gm1 Endocytosis | Ganglioside Gm1 [extracellular] -> Ganglioside Gm1 [Golgi apparatus] | several | - | - | -
Ganglioside Gm1 Endocytosis | Ganglioside Gm1 [extracellular] -> Ganglioside Gm1 [lysosome] | several | - | - | -
Ganglioside Gm2 Endocytosis | GM2 [extracellular] -> GM2 [Golgi apparatus] | several | - | - | -
Ganglioside Gm2 Endocytosis | GM2 [extracellular] -> GM2 [lysosome] | several | - | - | -
Ammonia Er Transport, Diffusion | NH4+ [cytosol] <-> NH4+ [endoplasmic reticulum] | several | - | - | -
Omega Hydroxy Testosterone Transport | 19-hydroxytestosterone [cytosol] <-> 19-hydroxytestosterone [endoplasmic reticulum] | several | - | - | -
transport of UDP-galactose (cytosol to nucleus) | UDP-galactose [cytosol] <-> UDP-galactose [nucleus] | several | - | - | -
UDPgalactose Transport, Endoplasmatic Reticulum | UDP-galactose [cytosol] -> UDP-galactose [endoplasmic reticulum] | several | - | - | -
Fatty Acid Intracellular Transport, Mitochondrial | (9Z,12Z,15Z,18Z)-tetracosatetraenoyl-CoA [cytosol] <-> (9Z,12Z,15Z,18Z)-tetracosatetraenoyl-CoA [mitochondria] | several | - | - | -
Fatty Acid Intracellular Transport, Mitochondrial | (6Z,9Z,12Z,15Z,18Z)-tetracosapentaenoyl-CoA [cytosol] <-> (6Z,9Z,12Z,15Z,18Z)-tetracosapentaenoyl-CoA [mitochondria] | several | - | - | -
Fatty Acid Intracellular Transport, Mitochondrial | (9Z,12Z,15Z,18Z,21Z)-tetracosapentaenoyl-CoA [cytosol] <-> (9Z,12Z,15Z,18Z,21Z)-tetracosapentaenoyl-CoA [mitochondria] | several | - | - | -
Phytoceramide Transport, Golgi Apparatus | Phytoceramide [cytosol] -> Phytoceramide [Golgi apparatus] | several | - | - | -
Phytoceramide Transport, Endoplasmatic Reticulum | Phytoceramide [cytosol] -> Phytoceramide [endoplasmic reticulum] | several | - | - | -
transport of sphingosine (cytosol to nucleus) | sphingosine [cytosol] <-> sphingosine [nucleus] | several | - | - | 29937227, 32530796
Sphingosine Intracellular Transport | sphingosine [cytosol] <-> sphingosine [Golgi apparatus] | several | - | - | -
Dihydroceramide Transport, Golgi Apparatus | dihydroceramide pool [cytosol] -> dihydroceramide pool [Golgi apparatus] | several | - | - | -
Dihydroceramide Transport, Endoplasmatic Reticulum | dihydroceramide pool [cytosol] -> dihydroceramide pool [endoplasmic reticulum] | several | - | - | -
Phytosphingosine Transport, from Golgi to Cytosol (Flippase?) | phytosphingosine [Golgi apparatus] -> phytosphingosine [cytosol] | several | - | - | -
Phytosphingosine Transport, from Er to Cytosol (Flippase?) | phytosphingosine [endoplasmic reticulum] -> phytosphingosine [cytosol] | several | - | - | -
Transport of 3, 4-Dihydroxyphenylethanol via Passive Diffusion | 3,4-Dihydroxyphenylethanol [extracellular] <-> 3,4-Dihydroxyphenylethanol [cytosol] | several | - | - | -
Galactocerebroside Intracellular Transport | D-galactosyl-N-acylsphingosine [cytosol] <-> D-galactosyl-N-acylsphingosine [endoplasmic reticulum] | several | - | - | -
transport of D-galactosyl-N-acylsphingosine (cytosol to nucleus) | D-galactosyl-N-acylsphingosine [cytosol] <-> D-galactosyl-N-acylsphingosine [nucleus] | several | - | - | 29937227, 32530796
transport of ceramide pool (cytosol to nucleus) | ceramide pool [cytosol] <-> ceramide pool [nucleus] | several | - | - | 29937227, 32530796
Transport of Gd1A | GD1a [Golgi apparatus] -> GD1a [cytosol] | several | - | - | -
transport of GD1a (cytosol to nucleus) | GD1a [cytosol] <-> GD1a [nucleus] | several | - | - | 29937227, 32530796
ADP/ATP Transporter, Golgi | ADP [Golgi apparatus] + ATP [cytosol] -> ADP [cytosol] + ATP [Golgi apparatus] | several | - | - | -
Transport of Gd1B | GD1b [cytosol] <-> GD1b [lysosome] | several | - | - | -
Adenosine 3', 5'-Bisphosphate Lysosome Transport | PAP [lysosome] -> PAP [cytosol] | several | - | - | -
Glucuronidated bile acid excretion (CA-24G) | ATP [cytosol] + H2O [cytosol] + Cholic acid-24glucuronide, CA-24G [cytosol] -> ADP [cytosol] + H+ [cytosol] + Pi [cytosol] + Cholic acid-24glucuronide, CA-24G [extracellular] | several | - | ABCC2 or ABCC3 or ABCG2 | 10529008, 25210150
Glucuronidated Compound Transport (CA-24G) | Cholic acid-24glucuronide, CA-24G [cytosol] <-> Cholic acid-24glucuronide, CA-24G [endoplasmic reticulum] | several | - | - | -
Glucuronidated bile acid excretion (CDCA-24G) | ATP [cytosol] + H2O [cytosol] + Chenodeoxycholic acid-24glucuronide, CDCA-24G [cytosol] -> ADP [cytosol] + H+ [cytosol] + Pi [cytosol] + Chenodeoxycholic acid-24glucuronide, CDCA-24G [extracellular] | several | - | ABCC2 or ABCB11 or ABCC3 or ABCG2 | 10529008, 25210150
Glucuronidated Compound Transport (CDCA-24G) | Chenodeoxycholic acid-24glucuronide, CDCA-24G [cytosol] <-> Chenodeoxycholic acid-24glucuronide, CDCA-24G [endoplasmic reticulum] | several | - | - | -
Glucuronidated bile acid excretion (CDCA-3G) | ATP [cytosol] + H2O [cytosol] + Chenodeoxycholic acid-3glucuronide, CDCA-3G [cytosol] -> ADP [cytosol] + H+ [cytosol] + Pi [cytosol] + Chenodeoxycholic acid-3glucuronide, CDCA-3G [extracellular] | several | - | ABCC2 or ABCB11 or ABCC3 or ABCG2 | 10529008, 25210150
Glucuronidated Compound Transport (CDCA-3G) | Chenodeoxycholic acid-3glucuronide, CDCA-3G [cytosol] <-> Chenodeoxycholic acid-3glucuronide, CDCA-3G [endoplasmic reticulum] | several | - | - | -
Glucuronidated bile acid excretion (DCA-24g) | ATP [cytosol] + H2O [cytosol] + Deoxycholic acid-24glucuronide, CDA-24G [cytosol] -> ADP [cytosol] + H+ [cytosol] + Pi [cytosol] + Deoxycholic acid-24glucuronide, CDA-24G [extracellular] | several | - | ABCC2 or ABCB11 or ABCC3 or ABCG2 | 10529008, 25210150
Glucuronidated Compound Transport (DCA-24g) | Deoxycholic acid-24glucuronide, CDA-24G [cytosol] <-> Deoxycholic acid-24glucuronide, CDA-24G [endoplasmic reticulum] | several | - | - | -
Glucuronidated bile acid excretion (DCA-3G) | ATP [cytosol] + H2O [cytosol] + Deoxycholic acid-3glucuronide, CDA-3G [cytosol] -> ADP [cytosol] + H+ [cytosol] + Pi [cytosol] + Deoxycholic acid-3glucuronide, CDA-3G [extracellular] | several | - | ABCC2 or ABCB11 or ABCC3 or ABCG2 | 10529008, 25210150
Glucuronidated Compound Transport (DCA-3G) | Deoxycholic acid-3glucuronide, CDA-3G [cytosol] <-> Deoxycholic acid-3glucuronide, CDA-3G [endoplasmic reticulum] | several | - | - | -
Glucuronidated bile acid excretion (HCA-24G) | ATP [cytosol] + H2O [cytosol] + Hyocholic acid-24glucuronide, HCA-24G [cytosol] -> ADP [cytosol] + H+ [cytosol] + Pi [cytosol] + Hyocholic acid-24glucuronide, HCA-24G [extracellular] | several | - | ABCC2 or ABCB11 or ABCC3 or ABCG2 | 10529008, 25210150
Glucuronidated Compound Transport (HCA-24G) | Hyocholic acid-24glucuronide, HCA-24G [cytosol] <-> Hyocholic acid-24glucuronide, HCA-24G [endoplasmic reticulum] | several | - | - | -
Glucuronidated bile acid excretion (HCA-6G) | ATP [cytosol] + H2O [cytosol] + Hyocholic acid-6glucuronide, HCA-6G [cytosol] -> ADP [cytosol] + H+ [cytosol] + Pi [cytosol] + Hyocholic acid-6glucuronide, HCA-6G [extracellular] | several | - | ABCC2 or ABCB11 or ABCC3 or ABCG2 | 10529008, 25210150
Glucuronidated Compound Transport (HCA-6G) | Hyocholic acid-6glucuronide, HCA-6G [cytosol] <-> Hyocholic acid-6glucuronide, HCA-6G [endoplasmic reticulum] | several | - | - | -
Glucuronidated bile acid excretion (HDCA-24G) | ATP [cytosol] + H2O [cytosol] + Hyodeoxycholic acid-24glucuronide, HDCA-24G [cytosol] -> ADP [cytosol] + H+ [cytosol] + Pi [cytosol] + Hyodeoxycholic acid-24glucuronide, HDCA-24G [extracellular] | several | - | ABCC2 or ABCB11 or ABCC3 or ABCG2 | 10529008, 25210150
Glucuronidated Compound Transport (HDCA-24G) | Hyodeoxycholic acid-24glucuronide, HDCA-24G [cytosol] <-> Hyodeoxycholic acid-24glucuronide, HDCA-24G [endoplasmic reticulum] | several | - | - | -
Glucuronidated bile acid excretion (HDCA-6G) | ATP [cytosol] + H2O [cytosol] + Hyodeoxycholic acid-6glucuronide, HDCA-6G [cytosol] -> ADP [cytosol] + H+ [cytosol] + Pi [cytosol] + Hyodeoxycholic acid-6glucuronide, HDCA-6G [extracellular] | several | - | ABCC2 or ABCB11 or ABCC3 or ABCG2 | 10529008, 25210150
Glucuronidated Compound Transport (HDCA-6G) | Hyodeoxycholic acid-6glucuronide, HDCA-6G [cytosol] <-> Hyodeoxycholic acid-6glucuronide, HDCA-6G [endoplasmic reticulum] | several | - | - | -
Glucuronidated bile acid excretion (LCA-24G) | ATP [cytosol] + H2O [cytosol] + Lithocholic acid-24glucuronide, CDCA-24G [cytosol] -> ADP [cytosol] + H+ [cytosol] + Pi [cytosol] + Lithocholic acid-24glucuronide, CDCA-24G [extracellular] | several | - | ABCC2 or ABCB11 or ABCC3 or ABCG2 | 10529008, 25210150
Glucuronidated Compound Transport (LCA-24G) | Lithocholic acid-24glucuronide, CDCA-24G [cytosol] <-> Lithocholic acid-24glucuronide, CDCA-24G [endoplasmic reticulum] | several | - | - | -
Glucuronidated bile acid excretion (LCA-3G) | ATP [cytosol] + H2O [cytosol] + Lithocholic acid-3glucuronide, CDCA-3G [cytosol] -> ADP [cytosol] + H+ [cytosol] + Pi [cytosol] + Lithocholic acid-3glucuronide, CDCA-3G [extracellular] | several | - | ABCC2 or ABCB11 or ABCC3 or ABCG2 | 10529008, 25210150